KG1 (YunliEricHsieh/IMIC): Pyruvate metabolism
Organism: an organism or community that the file does not name
5 reactions and 6 genes.
The model file names no subsystems; reactions are grouped by the subsystem or pathway that their identifiers have in BiGG, VMH, KEGG or MetaCyc, so a group may be only a fragment of its pathway.

reaction | equation | compartment | EC | gene rule | PMID
rxn00330_c0: acetyl-CoA:glyoxylate C-acetyltransferase (thioester-hydrolysing, carboxymethyl-forming) | H2O + Acetyl-CoA + Glyoxalate => CoA + H+ + L-Malate | cytosol | 2.3.3.9, 4.1.3.2 | gene-HLX43_03705 | -
rxn01053_c0: (S)-lactaldehyde:NAD+ oxidoreductase | H2O + NAD + L-Lactaldehyde <=> NADH + 2 H+ + L-Lactate | cytosol | 1.2.1.21, 1.2.1.22, 1.2.1.- | gene-HLX43_07320 or gene-HLX43_07480 | -
rxn00145_c0: (S)-Lactate:ferricytochrome-c 2-oxidoreductase | 2 Cytochrome c3+ + L-Lactate <=> Pyruvate + 2 H+ + 2 Cytochrome c2+ | cytosol | 1.1.2.3 | gene-HLX43_07635 | -
rxn00151_c0: ATP:pyruvate,phosphate phosphotransferase | ATP + Phosphate + Pyruvate => PPi + AMP + Phosphoenolpyruvate + 2 H+ | cytosol | 2.7.9.1 | gene-HLX43_07020 | -
rxn00227_c0: Acetyl phosphate phosphohydrolase | H2O + Acetylphosphate => Phosphate + Acetate + H+ | cytosol | 3.6.1.7 | gene-HLX43_14915 | -

Genes: gene-HLX43_07020, gene-HLX43_03705, gene-HLX43_07635, gene-HLX43_07320, gene-HLX43_07480, gene-HLX43_14915